ATP-driven transport in an organism or community that the file does not name
Subsystem of JX_bin_31_pep (JianfengLiu1/Biohydrogen_GEMs_iMeta), a genome-scale metabolic model of an organism or community that the file does not name. It holds 10 reactions and 8 genes.
The model file names no subsystems; reactions are grouped by the subsystem or pathway that their identifiers have in BiGG, VMH, KEGG or MetaCyc, so a group may be only a fragment of its pathway.

- L-Arginine [extracellular space] + ATP [cytosol] + H2O [cytosol] -> ADP [cytosol] + L-Arginine [cytosol] + H+ [cytosol] + Phosphate [cytosol]. L-arginine transport via ABC system (EC 3.6.3.21), encoded by JX_bin_31_GM000156 or JX_bin_31_GM000971.
- L-Asparagine [extracellular space] + ATP [cytosol] + H2O [cytosol] -> ADP [cytosol] + L-Asparagine [cytosol] + H+ [cytosol] + Phosphate [cytosol]. L-asparagine transport via ABC system, encoded by JX_bin_31_GM000156 or JX_bin_31_GM000971.
- ATP [cytosol] + Glycine [extracellular space] + H2O [cytosol] -> ADP [cytosol] + Glycine [cytosol] + H+ [cytosol] + Phosphate [cytosol]. Glycine transport via ABC system, encoded by JX_bin_31_GM000156 or JX_bin_31_GM000971.
- ATP [cytosol] + H2O [cytosol] + L-Lysine [extracellular space] -> ADP [cytosol] + H+ [cytosol] + L-Lysine [cytosol] + Phosphate [cytosol]. L-lysine transport via ABC system (EC 3.6.3.21), encoded by JX_bin_31_GM000156 or JX_bin_31_GM000971.
- ATP [cytosol] + H2O [cytosol] + Sodium [extracellular space] -> ADP [cytosol] + H+ [cytosol] + Sodium [cytosol] + Phosphate [cytosol]. NAabc, encoded by JX_bin_31_GM001243.
- ATP [cytosol] + H2O [cytosol] + L-Phenylalanine [extracellular space] -> ADP [cytosol] + H+ [cytosol] + L-Phenylalanine [cytosol] + Phosphate [cytosol]. PHEabc, encoded by JX_bin_31_GM000156 or JX_bin_31_GM000971.
- ATP [cytosol] + H2O [cytosol] + L-Serine [extracellular space] -> ADP [cytosol] + H+ [cytosol] + Phosphate [cytosol] + L-Serine [cytosol]. L-serine transport via ABC system, encoded by JX_bin_31_GM000156 or JX_bin_31_GM000971.
- ATP [cytosol] + H2O [cytosol] + L-Threonine [extracellular space] -> ADP [cytosol] + H+ [cytosol] + Phosphate [cytosol] + L-Threonine [cytosol]. L-threonine transport via ABC system, encoded by JX_bin_31_GM000156 or JX_bin_31_GM000971 or (JX_bin_31_GM001619 and JX_bin_31_GM001620 and JX_bin_31_GM001621 and JX_bin_31_GM001622 and JX_bin_31_GM001623).
- ATP [cytosol] + H2O [cytosol] + L-Tryptophan [extracellular space] -> ADP [cytosol] + H+ [cytosol] + Phosphate [cytosol] + L-Tryptophan [cytosol]. TRPabc, encoded by JX_bin_31_GM000156 or JX_bin_31_GM000971.
- ATP [cytosol] + H2O [cytosol] + L-Tyrosine [extracellular space] -> ADP [cytosol] + H+ [cytosol] + Phosphate [cytosol] + L-Tyrosine [cytosol]. TYRabc, encoded by JX_bin_31_GM000156 or JX_bin_31_GM000971.